Mycoplasma genitalium G-37 SEED model (ModelSEED/ProjectNotebooks), a genome-scale metabolic model of Mycoplasmoides genitalium: subsystems with one or two reactions
The model file names no subsystems; reactions are grouped by the subsystem or pathway that their identifiers have in BiGG, VMH, KEGG or MetaCyc, so a group may be only a fragment of its pathway.

1. ATP:acetate phosphotransferase, EC 2.7.2.1
   ATP + Acetate + H+ ⇌ ADP + Acetylphosphate  (cytosol)
   Genes: peg.371
2. Acetyl-CoA:orthophosphate acetyltransferase, EC 2.3.1.8
   Phosphate + Acetyl-CoA + H+ ⇌ CoA + Acetylphosphate  (cytosol)
   Genes: peg.308
Subsystem: Taurine and hypotaurine metabolism

1. 2-Oxogluterate dehydrogenase, EC 1.2.1.M9, 1.2.4.2, 1.8.1.4
   NAD + CoA + 2-Oxoglutarate → NADH + CO2 + Succinyl-CoA  (cytosol)
   Genes: peg.279
Subsystem: superpathway of cytosolic glycolysis (plants), pyruvate dehydrogenase and TCA cycle

1. ATP synthase (four protons for one ATP), EC 3.6.3.14
   ADP [cytosol] + Phosphate [cytosol] + 4 H+ [extracellular] ⇌ H2O [cytosol] + ATP [cytosol] + 3 H+ [cytosol]
   Genes: peg.415 and peg.416 and peg.417 and peg.418 and peg.419 and peg.420 and peg.421
Subsystem: ATP biosynthesis

1. 1-Deoxy-D-xylulose-5-phosphate pyruvate-lyase (carboxylating), EC 2.2.1.7
   Pyruvate + H+ + Glyceraldehyde3-phosphate → CO2 + 1-deoxy-D-xylulose5-phosphate  (cytosol)
   Genes: peg.68
2. ATP:thiamin pyrophosphotransferase, EC 2.7.6.2
   ATP + Thiamin → AMP + TPP  (cytosol)
   Genes: unknown gene
Subsystem: Thiamine metabolism

1. ATP:D-fructose-6-phosphate 1-phosphotransferase, EC 2.7.1.11
   ATP + D-fructose-6-phosphate → ADP + D-fructose-1,6-bisphosphate  (cytosol)
   Genes: peg.220
2. D-Fructose-1,6-bisphosphate D-glyceraldehyde-3-phosphate-lyase, EC 4.1.2.13
   D-fructose-1,6-bisphosphate ⇌ Glycerone-phosphate + Glyceraldehyde3-phosphate  (cytosol)
   Genes: peg.23
Subsystem: Methane metabolism

1. ATP:riboflavin 5'-phosphotransferase, EC 2.7.1.26
   ATP + Riboflavin → ADP + FMN  (cytosol)
   Genes: peg.147
2. ATP:FMN adenylyltransferase, EC 2.7.7.2
   ATP + FMN ⇌ PPi + FAD  (cytosol)
   Genes: peg.147
Subsystem: Riboflavin metabolism

1. UTP:alpha-D-glucose-1-phosphate uridylyltransferase, EC 2.7.7.9
   UTP + Glucose-1-phosphate ⇌ PPi + UDP-glucose  (cytosol)
   Genes: peg.466
2. UDPglucose:NAD+ oxidoreductase, EC 1.1.1.22
   H2O + 2 NAD + UDP-glucose ⇌ 2 NADH + 3 H+ + UDPglucuronate  (cytosol)
   Genes: unknown gene
Subsystem: Pentose and glucuronate interconversions

1. 5,10-Methylenetetrahydrofolate:glycine hydroxymethyltransferase, EC 2.1.2.1
   H2O + Glycine + 5-10-Methylenetetrahydrofolate ⇌ L-Serine + Tetrahydrofolate  (cytosol)
   Genes: peg.410
Subsystem: Glycine, serine and threonine metabolism

1. L-Glutamate:NADP+ oxidoreductase (deaminating), EC 1.4.1.3
   H2O + NADP + L-Glutamate ⇌ NADPH + NH3 + 2-Oxoglutarate + H+  (cytosol)
   Genes: unknown gene
Subsystem: Alanine, aspartate and glutamate metabolism

1. L-Glutamate:tRNA(Glu) ligase (AMP-forming), EC 6.1.1.17
   ATP + L-Glutamate + H+ + tRNA-Glu → PPi + AMP + L-Glutamyl-tRNA-Glu  (cytosol)
   Genes: peg.475
Subsystem: Porphyrin and chlorophyll metabolism

1. glycerol transport in/out via diffusion reversible
   Glycerol [cytosol] ⇌ Glycerol [extracellular]
   Genes: peg.33
Subsystem: glycerol degradation I

1. myo-Inositol:NAD+ 2-oxidoreductase, EC 1.1.1.18
   NAD + L-Inositol → NADH + H+ + 2-Inosose  (cytosol)
   Genes: unknown gene
Subsystem: Streptomycin biosynthesis

1. L-methionine:oxidized-thioredoxin S-oxidoreductase, EC 1.8.4.13
   L-Methionine S-oxide + trdrd → H2O + L-Methionine + trdox  (cytosol)
   Genes: peg.424
2. ATP:L-methione S-adenosyltransferase, EC 2.5.1.6
   H2O + ATP + L-Methionine → Phosphate + PPi + S-Adenosyl-L-methionine  (cytosol)
   Genes: peg.47
Subsystem: Cysteine and methionine metabolism

1. 3-Oxopropanoate:NAD+ oxidoreductase (decarboxylating,, EC 1.2.1.18
   NAD + CoA + 3-Oxopropanoate → NADH + CO2 + Acetyl-CoA  (cytosol)
   Genes: unknown gene
Subsystem: beta-Alanine metabolism

1. molybdate transport via ABC system, EC 3.6.3.29, 3.A.1.8.-
   H2O [cytosol] + ATP [cytosol] + Molybdate [extracellular] → ADP [cytosol] + Phosphate [cytosol] + H+ [cytosol] + Molybdate [cytosol]
   Genes: unknown gene
Subsystem: molybdenum cofactor biosynthesis

1. 2-octaprenyl-6-hydroxyphenol methylase, EC 2.1.1.64
   S-Adenosyl-L-methionine + 2-Octaprenyl-6-hydroxyphenol → S-Adenosyl-homocysteine + H+ + 2-Octaprenyl-6-methoxyphenol  (cytosol)
   Genes: peg.476
Subsystem: Ubiquinone and other terpenoid-quinone biosynthesis

1. Butanoyl-CoA:orthophosphate butanoyltransferase, EC 2.3.1.19
   Phosphate + H+ + Butyryl-CoA ⇌ CoA + Butanoylphosphate  (cytosol)
   Genes: peg.308
Subsystem: Butanoate metabolism

1. pyruvate:NAD+ 2-oxidoreductase (CoA-acetylating), EC 1.2.4.1
   NAD + CoA + Pyruvate → NADH + CO2 + Acetyl-CoA  (cytosol)
   Genes: peg.281 and peg.282
Subsystem: pyruvate fermentation to acetate and lactate I

1. Pyrophosphate phosphohydrolase, EC 3.6.1.1
   H2O + PPi → 2 Phosphate + 2 H+  (cytosol)
   Genes: peg.365
Subsystem: (aminomethyl)phosphonate degradation

1. ATP:acetate phosphotransferase, EC 2.7.2.1
   ATP + H+ + Propionate ⇌ ADP + Propionyl phosphate  (cytosol)
   Genes: peg.371
2. acetyl-CoA:phosphate acetyltransferase, EC 2.3.1.8
   Phosphate + H+ + Propionyl-CoA ⇌ CoA + Propionyl phosphate  (cytosol)
   Genes: peg.308
Subsystem: Propanoate metabolism

1. ATP:pyridoxal 5'-phosphotransferase, EC 2.7.1.35
   ATP + Pyridoxal → ADP + Pyridoxal phosphate  (cytosol)
   Genes: unknown gene
Subsystem: Vitamin B6 metabolism

1. D-Fructose 6-phosphate:D-glyceraldehyde-3-phosphate glycolaldehyde, EC 2.2.1.1
   D-fructose-6-phosphate + Glyceraldehyde3-phosphate ⇌ D-Xylulose5-phosphate + D-Erythrose4-phosphate  (cytosol)
   Genes: peg.68
Subsystem: Carbon fixation in photosynthetic organisms

1. membrane alanyl aminopeptidase, EC 3.4.11.2
   H2O + Cys-Gly ⇌ Glycine + L-Cysteine  (cytosol)
   Genes: unknown gene
Subsystem: Glutathione metabolism

1. UDPglucose 4-epimerase, EC 5.1.3.2
   UDP-glucose ⇌ UDP-galactose  (cytosol)
   Genes: peg.120
2. UDP-D-galactopyranose furanomutase, EC 5.4.99.9
   UDP-galactose → UDP-D-galacto-1,4-furanose  (cytosol)
   Genes: peg.139
Subsystem: Galactose metabolism